Base excision repair - Stutzerimonas stutzeri DSM 4166
KEGG pathway psr03410
Organism: Stutzerimonas stutzeri DSM 4166 (Prokaryotes > Bacteria > other Gammaproteobacteria > Stutzerimonas)
Genes are placed on KEGG's reference pathway by orthology. The organism may not use every step.
Class: Genetic Information Processing > Replication and repair

[Genes]
nth (PSTAA_1168): endonuclease III [K10773; EC 3.2.2.-, 4.2.99.18]
ung (PSTAA_1179): uracil-DNA glycosylase [K03648; EC 3.2.2.27]
mutY (PSTAA_4249): A / G specific adenine glycosylase [K03575; EC 3.2.2.31]
mutM (PSTAA_4158): formamidopyrimidine-DNA glycosylase [K10563; EC 3.2.2.23, 4.2.99.18]
PSTAA_0801: endonuclease [K05522; EC 3.2.2.-, 4.2.99.18]
alkA (PSTAA_2535): DNA-3-methyladenine glycosidase II [K01247; EC 3.2.2.21]
tag (PSTAA_0011): DNA-3-methyladenine glycosidase I [K01246; EC 3.2.2.20]
PSTAA_4113: leucyl-tRNA synthetase [K21929; EC 3.2.2.27]
PSTAA_0268: uracil-DNA glycosylase [K21929; EC 3.2.2.27]
PSTAA_3273: exodeoxyribonuclease III [K01142; EC 3.1.11.2]
xthA (PSTAA_2216): exonuclease III [K01142; EC 3.1.11.2]
crc (PSTAA_0518): catabolite repression control protein [K01142; EC 3.1.11.2]
polA (PSTAA_0136): DNA polymerase I [K02335; EC 2.7.7.7]
recJ (PSTAA_2881): single-stranded-DNA-specific exonuclease RecJ [K07462; EC 3.1.-.-]
ligB (PSTAA_4081): NAD-dependent DNA ligase LigB [K01972; EC 6.5.1.2]
ligA (PSTAA_1887): NAD-dependent DNA ligase LigA [K01972; EC 6.5.1.2]
